One subsystem of Lactobacillus casei strain AMBR2 (Tjmoutinho/Lactobacillus), a genome-scale metabolic model of Lacticaseibacillus casei: 3 reactions and 3 genes.
The model file names no subsystems; reactions are grouped by the subsystem or pathway that their identifiers have in BiGG, VMH, KEGG or MetaCyc, so a group may be only a fragment of its pathway.

1. 4-hydroxy-5-phenyltetrahydro-1,3-oxazin-2-one:NAD+ oxidoreductase, EC 1.1.1.1
   NAD + 4-Hydroxy-5-phenyltetrahydro-1,3-oxazin-2-one ⇌ NADH + H+ + 5-Phenyl-1,3-oxazinane-2,4-dione  (cytosol)
   Genes: 1582__SBML_DOTeSBML_DOT__peg_._2270 or 1582__SBML_DOTeSBML_DOT__peg_._2271 or 1582__SBML_DOTeSBML_DOT__peg_._2813

2. alcophosphamide:NAD+ oxidoreductase, EC 1.1.1.1
   NADH + H+ + Aldophosphamide ⇌ NAD + Alcophosphamide  (cytosol)
   Genes: 1582__SBML_DOTeSBML_DOT__peg_._2270 or 1582__SBML_DOTeSBML_DOT__peg_._2271 or 1582__SBML_DOTeSBML_DOT__peg_._2813

3. 2-phenyl-1,3-propanediol monocarbamate:NAD+ oxidoreductase, EC 1.1.1.1
   NAD + 2-Phenyl-1,3-propanediol monocarbamate ⇌ NADH + H+ + 3-Carbamoyl-2-phenylpropionaldehyde  (cytosol)
   Genes: 1582__SBML_DOTeSBML_DOT__peg_._2270 or 1582__SBML_DOTeSBML_DOT__peg_._2271 or 1582__SBML_DOTeSBML_DOT__peg_._2813

Subsystem: Drug metabolism - cytochrome P450